Organism: Bos taurus
Category: Metabolite Pathway / Metabolic
Propagated by homology from SMP0017209

## Summary
A triglyceride (TG, triacylglycerol, TAG, or triacylglyceride) is an ester derived from glycerol and three fatty acids. Triglycerides are the main constituents of body fat in humans and other animals, as well as vegetable fat. They are also present in the blood to enable the bidirectional transference of adipose fat and blood glucose from the liver, and are a major component of human skin oils. (Wikipedia) De novo biosynthesis of triglycerides is also known as the phosphatidic acid pathway, and it is mainly associated with the liver and adipose tissue. All membrane-localized enzymes are coloured dark green in the image. First, dihydroxyacetone phosphate (or glycerone phosphate) from glycolysis is used by the cytosolic enzyme glycerol-3-phosphate dehydrogenase [NAD(+)] to synthesize sn-glycerol 3-phosphate. Second, the mitochondrial outer membrane enzyme glycerol-3-phosphate acyltransferase esterifies an acyl-group to the sn-1 position of sn-glycerol 3-phosphate to form 1-acyl-sn-glycerol 3-phosphate (lysophosphatidic acid or LPA). The next three steps are localized to the endoplasmic reticulum membrane. The enzyme 1-acyl-sn-glycerol-3-phosphate acyltransferase converts LPA into phosphatidic acid (1,2-diacyl-sn-glycerol 3-phosphate) by esterifying an acyl-group to the sn-2 position of the glycerol backbone. Next, magnesium-dependent phosphatidate phosphatase catalyzes the conversion of phosphatidic acid into diacylglycerol. Last, the enzyme diacylglycerol O-acyltransferase synthesizes triacylglycerol from diacylglycerol and a fatty acyl-CoA.

## Reactions among these elements
1. Dihydroxyacetone phosphate + NADH => Glycerol 3-phosphate + NAD; catalyst: Glycerol-3-phosphate dehydrogenase [NAD(+)], cytoplasmic (GPD1)
2. Pentadecanoyl-CoA + Glycerol 3-phosphate => Coenzyme A + LysoPA(15:0/0:0); catalyst: Glycerol-3-phosphate acyltransferase (GNPAT), glycerol-3-phosphate acyltransferase
3. LysoPA(15:0/0:0) + Gondoyl-CoA => Coenzyme A + PA(15:0/20:1(11Z)); catalyst: 1-Acyl-sn-glycerol-3-phosphate acyltransferase (AGPAT1)
4. PA(15:0/20:1(11Z)) + Water => DG(15:0/20:1(11Z)/0:0) + Phosphate; catalyst: Phosphatidate phosphatase
5. DG(15:0/20:1(11Z)/0:0) + Oleoyl-CoA => TG(15:0/20:1(11Z)/18:1(9Z)) + Coenzyme A; catalyst: Diacylglycerol O-acyltransferase

## Proteins
Glycerol-3-phosphate dehydrogenase [NAD(+)], cytoplasmic (GPD1, Q5EA88)

## Metabolites
Coenzyme A; DG(15:0/20:1(11Z)/0:0); Dihydroxyacetone phosphate; Glycerol 3-phosphate; Gondoyl-CoA; Hydrogen Ion; LysoPA(15:0/0:0); NAD; NADH; Oleoyl-CoA; PA(15:0/20:1(11Z)); Pentadecanoyl-CoA; Phosphate; TG(15:0/20:1(11Z)/18:1(9Z)); Water

## References
PMID 16305752, PMID 16276094, PMID 11860120, PMID 19393038, PMID 11827942, PMID 12077321

Pathway: De Novo Triacylglycerol Biosynthesis TG(15:0/20:1(11Z)/18:1(9Z)) (SMP0151547)